One subsystem of MegaModel for ASV00004 from 2 GCFs (ModelSEED/ProjectNotebooks), a genome-scale metabolic model of an organism or community that the file does not name: 3 reactions and 4 genes.
The model file names no subsystems; reactions are grouped by the subsystem or pathway that their identifiers have in BiGG, VMH, KEGG or MetaCyc, so a group may be only a fragment of its pathway.

1. Mevalonate Kinase (ATP) Cytosol
   (R)-mevalonate + ATP => (R)-5-phosphonatomevalonate(3-) + ADP + H+  (cytosol)
   Genes: g.3735.peg.1290 or g.3735.peg.38

2. Phosphomevalonate Kinase, Cytosol
   (R)-5-phosphonatomevalonate(3-) + ATP => (R)-5-Diphosphomevalonate + ADP  (cytosol)
   Genes: g.3735.peg.1621

3. Diphosphomevalonate Decarboxylase, Cytosol
   (R)-5-Diphosphomevalonate + ATP => ADP + CO2 + Isopentenyl diphosphate + phosphate  (cytosol)
   Genes: g.3735.peg.1271

Subsystem: Squalene and cholesterol synthesis